# Biosynthesis of cofactors - Paraburkholderia sabiae (part 2 of 2)
KEGG pathway psaa01240
Organism: Paraburkholderia sabiae (Prokaryotes > Bacteria > Betaproteobacteria > Paraburkholderia)
Projected from a reference pathway through KEGG orthologs, so not all of it need apply to this organism.

Cobalamin biosynthesis, aerobic, uroporphyrinogen III => precorrin 2 => cobyrinate a,c-diamide (module M00925, partly present):
5. Precorrin 4 => Precorrin 5. S-Adenosyl-L-methionine + Precorrin 4 <=> S-Adenosyl-L-homocysteine + Precorrin 5 (R05181, EC 2.1.1.133). Catalysed by precorrin-4/cobalt-precorrin-4 C11-methyltransferase: cobM.
6. Precorrin 5 => Precorrin 6X. Reaction R05219. No gene is listed for this step.
7. Precorrin 6X => Precorrin 6Y. Precorrin 6Y + NADP+ <=> Precorrin 6X + NADPH + H+ (R05150, EC 1.3.1.54). Catalysed by precorrin-6A/cobalt-precorrin-6A reductase: QEN71_08775.
8. Precorrin 6Y => Precorrin 8X. 2 S-Adenosyl-L-methionine + Precorrin 6Y <=> 2 S-Adenosyl-L-homocysteine + Precorrin 8X + CO2 (R05149, EC 2.1.1.132). Catalysed by precorrin-6B C5,15-methyltransferase / cobalt-precorrin-6B C5,C15-methyltransferase: cbiE.
9. Precorrin 8X <=> Hydrogenobyrinate (R05177, EC 5.4.99.61). Catalysed by precorrin-8X/cobalt-precorrin-8 methylmutase: QEN71_08755.
10. Hydrogenobyrinate => Hydrogenobyrinate a,c diamide. Hydrogenobyrinate + 2 L-Glutamine + 2 ATP + 2 H2O <=> Hydrogenobyrinate a,c diamide + 2 Orthophosphate + 2 L-Glutamate + 2 ADP (R05224, EC 6.3.5.9). Catalysed by cobyrinic acid a,c-diamide synthase: QEN71_08690.
11. Hydrogenobyrinate a,c diamide => Cob(II)yrinate a,c diamide. Hydrogenobyrinate a,c diamide + Cobalt ion + ATP + H2O <=> Cob(II)yrinate a,c diamide + Orthophosphate + ADP + H+ (R05227, EC 6.6.1.2). Catalysed by cobaltochelatase CobN: cobN (QEN71_08715); cobaltochelatase CobS: QEN71_41490.

Pimeloyl-ACP biosynthesis, BioC-BioH pathway, malonyl-ACP => pimeloyl-ACP (module M00572, partly present):
1. Malonyl-[acyl-carrier protein] => Malonyl-[acp] methyl ester. S-Adenosyl-L-methionine + Malonyl-[acyl-carrier protein] <=> S-Adenosyl-L-homocysteine + Malonyl-[acp] methyl ester (R09543, EC 2.1.1.197). Catalysed by malonyl-CoA O-methyltransferase: QEN71_01485.
2. Malonyl-[acp] methyl ester => 3-Ketoglutaryl-[acp] methyl ester. Malonyl-[acp] methyl ester + Malonyl-[acyl-carrier protein] <=> 3-Ketoglutaryl-[acp] methyl ester + CO2 + Acyl-carrier protein (R10115, EC 2.3.1.179, 2.3.1.41). Catalysed by 3-oxoacyl-[acyl-carrier-protein] synthase I: QEN71_03855, QEN71_03875; 3-oxoacyl-[acyl-carrier-protein] synthase II: QEN71_03870, fabF (QEN71_04565).
3. 3-Ketoglutaryl-[acp] methyl ester => 3-Hydroxyglutaryl-[acp] methyl ester. 3-Ketoglutaryl-[acp] methyl ester + NADPH + H+ <=> 3-Hydroxyglutaryl-[acp] methyl ester + NADP+ (R10116, EC 1.1.1.100). Catalysed by 3-oxoacyl-[acyl-carrier protein] reductase: QEN71_01840, QEN71_03865, fabG (QEN71_04555), QEN71_07495, QEN71_10120, QEN71_19315, QEN71_22955, QEN71_24380, QEN71_24925, QEN71_33385, QEN71_34440, QEN71_36900, QEN71_38550.
4. 3-Hydroxyglutaryl-[acp] methyl ester => Enoylglutaryl-[acp] methyl ester. 3-Hydroxyglutaryl-[acp] methyl ester <=> Enoylglutaryl-[acp] methyl ester + H2O (R10117, EC 4.2.1.59). Catalysed by 3-hydroxyacyl-[acyl-carrier-protein] dehydratase: fabZ (QEN71_06475).
5. Enoylglutaryl-[acp] methyl ester => Glutaryl-[acp] methyl ester. Enoylglutaryl-[acp] methyl ester + NADPH + H+ <=> Glutaryl-[acp] methyl ester + NADP+ (R10118, EC 1.3.1.10). Catalysed by enoyl-[acyl-carrier protein] reductase I: fabI (QEN71_06165), fabI (QEN71_13540).
6. Glutaryl-[acp] methyl ester => 3-Ketopimeloyl-[acp] methyl ester. Glutaryl-[acp] methyl ester + Malonyl-[acyl-carrier protein] <=> 3-Ketopimeloyl-[acp] methyl ester + CO2 + Acyl-carrier protein (R10119, EC 2.3.1.179, 2.3.1.41). Catalysed by 3-oxoacyl-[acyl-carrier-protein] synthase I: QEN71_03855, QEN71_03875; 3-oxoacyl-[acyl-carrier-protein] synthase II: QEN71_03870, fabF.
7. 3-Ketopimeloyl-[acp] methyl ester => 3-Hydroxypimeloyl-[acp] methyl ester. 3-Ketopimeloyl-[acp] methyl ester + NADPH + H+ <=> 3-Hydroxypimeloyl-[acp] methyl ester + NADP+ (R10120, EC 1.1.1.100). Catalysed by 3-oxoacyl-[acyl-carrier protein] reductase: QEN71_01840, QEN71_03865, fabG, QEN71_07495, QEN71_10120, QEN71_19315, QEN71_22955, QEN71_24380, QEN71_24925, QEN71_33385, QEN71_34440, QEN71_36900, QEN71_38550.
8. 3-Hydroxypimeloyl-[acp] methyl ester => Enoylpimeloyl-[acp] methyl ester. 3-Hydroxypimeloyl-[acp] methyl ester <=> Enoylpimeloyl-[acp] methyl ester + H2O (R10121, EC 4.2.1.59). Catalysed by 3-hydroxyacyl-[acyl-carrier-protein] dehydratase: fabZ.
9. Enoylpimeloyl-[acp] methyl ester => Pimeloyl-[acyl-carrier protein] methyl ester. Enoylpimeloyl-[acp] methyl ester + NADPH + H+ <=> Pimeloyl-[acyl-carrier protein] methyl ester + NADP+ (R10122, EC 1.3.1.10). Catalysed by enoyl-[acyl-carrier protein] reductase I: fabI.
10. Pimeloyl-[acyl-carrier protein] methyl ester => Pimeloyl-[acyl-carrier protein]. Reaction R09725. No gene is listed for this step.

Riboflavin biosynthesis, plants and bacteria, GTP => riboflavin/FMN/FAD (module M00125, partly present):
1. GTP => 2,5-Diamino-6-(5-phospho-D-ribosylamino)pyrimidin-4(3H)-one. GTP + 4 H2O <=> Formate + 2,5-Diamino-6-(5-phospho-D-ribosylamino)pyrimidin-4(3H)-one + 2 Orthophosphate (R00425, EC 3.5.4.25). Catalysed by GTP cyclohydrolase II: ribA (QEN71_08645); 3,4-dihydroxy 2-butanone 4-phosphate synthase / GTP cyclohydrolase II: ribBA (QEN71_03290).
2. 2,5-Diamino-6-(5-phospho-D-ribosylamino)pyrimidin-4(3H)-one => 5-Amino-6-(5'-phosphoribosylamino)uracil. 2,5-Diamino-6-(5-phospho-D-ribosylamino)pyrimidin-4(3H)-one + H2O <=> 5-Amino-6-(5'-phosphoribosylamino)uracil + Ammonia (R03459, EC 3.5.4.26). Catalysed by diaminohydroxyphosphoribosylaminopyrimidine deaminase / 5-amino-6-(5-phosphoribosylamino)uracil reductase: ribD (QEN71_03300).
3. 5-Amino-6-(5'-phosphoribosylamino)uracil => 5-Amino-6-(5'-phospho-D-ribitylamino)uracil. 5-Amino-6-(5'-phospho-D-ribitylamino)uracil + NADP+ <=> 5-Amino-6-(5'-phosphoribosylamino)uracil + NADPH + H+ (R03458, EC 1.1.1.193). Catalysed by diaminohydroxyphosphoribosylaminopyrimidine deaminase / 5-amino-6-(5-phosphoribosylamino)uracil reductase: ribD.
4. 5-Amino-6-(5'-phospho-D-ribitylamino)uracil => 5-Amino-6-(1-D-ribitylamino)uracil. Reaction R07280. No gene is listed for this step.
5. New starting compound: D-Ribulose 5-phosphate => L-3,4-Dihydroxybutan-2-one 4-phosphate. D-Ribulose 5-phosphate <=> L-3,4-Dihydroxybutan-2-one 4-phosphate + Formate (R07281, EC 4.1.99.12). Catalysed by 3,4-dihydroxy 2-butanone 4-phosphate synthase: ribB (QEN71_02220); 3,4-dihydroxy 2-butanone 4-phosphate synthase / GTP cyclohydrolase II: ribBA.
6. 5-Amino-6-(1-D-ribitylamino)uracil + L-3,4-Dihydroxybutan-2-one 4-phosphate => 6,7-Dimethyl-8-(D-ribityl)lumazine. 5-Amino-6-(1-D-ribitylamino)uracil + L-3,4-Dihydroxybutan-2-one 4-phosphate <=> 6,7-Dimethyl-8-(D-ribityl)lumazine + 2 H2O + Orthophosphate (R04457, EC 2.5.1.78). Catalysed by 6,7-dimethyl-8-ribityllumazine synthase: ribH (QEN71_03285).
7. 6,7-Dimethyl-8-(D-ribityl)lumazine => Riboflavin. 2 6,7-Dimethyl-8-(D-ribityl)lumazine <=> Riboflavin + 5-Amino-6-(1-D-ribitylamino)uracil (R00066, EC 2.5.1.9). Catalysed by riboflavin synthase: QEN71_03295.
8. Riboflavin => FMN. ATP + Riboflavin <=> ADP + FMN (R00549, EC 2.7.1.26). Catalysed by riboflavin kinase / FMN adenylyltransferase: QEN71_03035.
9. FMN => FAD. ATP + FMN <=> Diphosphate + FAD (R00161, EC 2.7.7.2). Catalysed by riboflavin kinase / FMN adenylyltransferase: QEN71_03035.

NAD biosynthesis, tryptophan => quinolinate => NAD (module M00912, partly present):
1. L-Tryptophan => L-Formylkynurenine. L-Tryptophan + Oxygen <=> L-Formylkynurenine (R00678, EC 1.13.11.11). Catalysed by tryptophan 2,3-dioxygenase: kynA (QEN71_02670).
2. L-Formylkynurenine => L-Kynurenine. L-Formylkynurenine + H2O <=> Formate + L-Kynurenine (R01959, EC 3.5.1.9). Catalysed by arylformamidase: kynB (QEN71_02680).
3. L-Kynurenine => 3-Hydroxy-L-kynurenine. Reaction R01960. No gene is listed for this step.
4. 3-Hydroxy-L-kynurenine => 3-Hydroxyanthranilate. 3-Hydroxy-L-kynurenine + H2O <=> 3-Hydroxyanthranilate + L-Alanine (R02668, EC 3.7.1.3). Catalysed by kynureninase: kynU (QEN71_02675), QEN71_41530.
5. 3-Hydroxyanthranilate => 2-Amino-3-carboxymuconate semialdehyde. Reaction R02665. No gene is listed for this step.
6. 2-Amino-3-carboxymuconate semialdehyde => Quinolinate. Quinolinate + H2O <=> 2-Amino-3-carboxymuconate semialdehyde (R04293). Non-enzymatic.
7. Quinolinate => Nicotinate D-ribonucleotide. Reaction R03348 (nadC), as in step 3 of module M00115.
8. Nicotinate D-ribonucleotide => Deamino-NAD+. Reaction R03005 (QEN71_24405), as in step 4 of module M00115.
9. Deamino-NAD+ => NAD+. Reaction R00189 (nadE), as in step 5 of module M00115. Alternatively: Reaction R00257 (QEN71_24890), as in step 5 of module M00115.

De novo pyrimidine biosynthesis, glutamine (+ PRPP) => UMP (module M00051, partly present):
1. L-Glutamine => Carbamoyl phosphate. 2 ATP + L-Glutamine + HCO3- + H2O <=> 2 ADP + Orthophosphate + L-Glutamate + Carbamoyl phosphate (R00575, EC 6.3.5.5). Catalysed by carbamoyl-phosphate synthase large subunit: carB (QEN71_04780); carbamoyl-phosphate synthase small subunit: carA (QEN71_04775).
2. Carbamoyl phosphate => N-Carbamoyl-L-aspartate. Carbamoyl phosphate + L-Aspartate <=> Orthophosphate + N-Carbamoyl-L-aspartate (R01397, EC 2.1.3.2). Catalysed by aspartate carbamoyltransferase catalytic subunit: QEN71_20625, QEN71_25775.
3. N-Carbamoyl-L-aspartate => (S)-Dihydroorotate. (S)-Dihydroorotate + H2O <=> N-Carbamoyl-L-aspartate (R01993, EC 3.5.2.3). Catalysed by dihydroorotase: QEN71_25770, pyrC (QEN71_26850).
4. (S)-Dihydroorotate => Orotate. (S)-Dihydroorotate + Quinone <=> Orotate + Hydroquinone (R01868, EC 1.3.5.2). Catalysed by dihydroorotate dehydrogenase: QEN71_22760.
5. Orotate + 5-Phospho-alpha-D-ribose 1-diphosphate => Orotidine 5'-phosphate. Orotidine 5'-phosphate + Diphosphate <=> Orotate + 5-Phospho-alpha-D-ribose 1-diphosphate (R01870, EC 2.4.2.10). Catalysed by orotate phosphoribosyltransferase: QEN71_28460.
6. Orotidine 5'-phosphate => UMP. Orotidine 5'-phosphate <=> UMP + CO2 (R00965, EC 4.1.1.23). Catalysed by orotidine-5'-phosphate decarboxylase: pyrF (QEN71_27060).

Thiamine biosynthesis, prokaryotes, AIR (+ DXP/glycine) => TMP/TPP (module M00895, partly present):
1. Sulfur-carrier protein => Adenylyl-[sulfur-carrier protein]. Reaction R07459. No gene is listed for this step.
2. Adenylyl-[sulfur-carrier protein] => Thiocarboxy-[sulfur-carrier protein]. Reaction R07461. No gene is listed for this step.
3. New starting compound: Glycine => Iminoglycine. Glycine + Oxygen <=> Iminoglycine + Hydrogen peroxide (R07463, EC 1.4.3.19). Catalysed by glycine oxidase: QEN71_27935.
4. 1-Deoxy-D-xylulose 5-phosphate + Iminoglycine + Thiocarboxy-[sulfur-carrier protein] => 2-[(2R,5Z)-2-Carboxy-4-methylthiazol-5(2H)-ylidene]ethyl phosphate. 1-Deoxy-D-xylulose 5-phosphate + Iminoglycine + Thiocarboxy-[sulfur-carrier protein] <=> 2-[(2R,5Z)-2-Carboxy-4-methylthiazol-5(2H)-ylidene]ethyl phosphate + Sulfur-carrier protein + 2 H2O (R10247, EC 2.8.1.10). Catalysed by thiazole synthase: QEN71_27925.
5. 2-[(2R,5Z)-2-Carboxy-4-methylthiazol-5(2H)-ylidene]ethyl phosphate => 2-(2-Carboxy-4-methylthiazol-5-yl)ethyl phosphate. Reaction R09977. No gene is listed for this step.
6. New starting compound: Aminoimidazole ribotide => 4-Amino-2-methyl-5-(phosphooxymethyl)pyrimidine. Aminoimidazole ribotide + S-Adenosyl-L-methionine <=> 4-Amino-2-methyl-5-(phosphooxymethyl)pyrimidine + 5'-Deoxyadenosine + L-Methionine + Formate + CO (R03472, EC 4.1.99.17). Catalysed by phosphomethylpyrimidine synthase: thiC (QEN71_05480).
7. 4-Amino-2-methyl-5-(phosphooxymethyl)pyrimidine => 4-Amino-5-hydroxymethyl-2-methylpyrimidine diphosphate. ATP + 4-Amino-2-methyl-5-(phosphooxymethyl)pyrimidine <=> ADP + 4-Amino-5-hydroxymethyl-2-methylpyrimidine diphosphate (R04509, EC 2.7.4.7). Catalysed by hydroxymethylpyrimidine/phosphomethylpyrimidine kinase: thiD (QEN71_06305), QEN71_25805.
8. 4-Amino-5-hydroxymethyl-2-methylpyrimidine diphosphate + 2-(2-Carboxy-4-methylthiazol-5-yl)ethyl phosphate => Thiamin monophosphate. 4-Amino-5-hydroxymethyl-2-methylpyrimidine diphosphate + 2-(2-Carboxy-4-methylthiazol-5-yl)ethyl phosphate <=> Thiamin monophosphate + Diphosphate + CO2 (R10712, EC 2.5.1.3). Catalysed by thiamine-phosphate pyrophosphorylase: thiE (QEN71_27920).
9. Thiamin monophosphate => Thiamin diphosphate. ATP + Thiamin monophosphate <=> ADP + Thiamin diphosphate (R00617, EC 2.7.4.16). Catalysed by thiamine-monophosphate kinase: thiL (QEN71_27040).

Pyridoxal phosphate biosynthesis, erythrose-4P => pyridoxal-P (module M00124, partly present):
1. D-Erythrose 4-phosphate <=> 4-Phospho-D-erythronate. Reaction R01825. No gene is listed for this step.
2. 4-Phospho-D-erythronate <=> 2-Oxo-3-hydroxy-4-phosphobutanoate. Reaction R04210. No gene is listed for this step.
3. 2-Oxo-3-hydroxy-4-phosphobutanoate <=> O-Phospho-4-hydroxy-L-threonine. O-Phospho-4-hydroxy-L-threonine + 2-Oxoglutarate <=> 2-Oxo-3-hydroxy-4-phosphobutanoate + L-Glutamate (R05085, EC 2.6.1.52). Catalysed by phosphoserine aminotransferase: serC (QEN71_04065).
4. O-Phospho-4-hydroxy-L-threonine => 2-Amino-3-oxo-4-phosphonooxybutyrate. O-Phospho-4-hydroxy-L-threonine + NAD+ <=> 2-Amino-3-oxo-4-phosphonooxybutyrate + NADH + H+ (R05681, EC 1.1.1.262). Catalysed by 4-hydroxythreonine-4-phosphate dehydrogenase: pdxA (QEN71_02125), pdxA (QEN71_06570).
5. 2-Amino-3-oxo-4-phosphonooxybutyrate => 3-Amino-2-oxopropyl phosphate. 2-Amino-3-oxo-4-phosphonooxybutyrate <=> 3-Amino-2-oxopropyl phosphate + CO2 (R07406, EC 1.1.1.262). Catalysed by 4-hydroxythreonine-4-phosphate dehydrogenase: pdxA.
6. 3-Amino-2-oxopropyl phosphate => Pyridoxine phosphate. 3-Amino-2-oxopropyl phosphate + 1-Deoxy-D-xylulose 5-phosphate <=> Pyridoxine phosphate + Orthophosphate + 2 H2O (R05838, EC 2.6.99.2). Catalysed by pyridoxine 5-phosphate synthase: pdxJ (QEN71_04625).
7. Pyridoxine phosphate => Pyridoxal phosphate. Pyridoxine phosphate + Oxygen <=> Hydrogen peroxide + Pyridoxal phosphate (R00278, EC 1.4.3.5). Catalysed by pyridoxamine 5'-phosphate oxidase: pdxH (QEN71_02710), QEN71_19045.

Ascorbate biosynthesis, animals, glucose-1P => ascorbate (module M00129, partly present):
1. D-Glucose 1-phosphate => UDP-glucose. UTP + D-Glucose 1-phosphate <=> Diphosphate + UDP-glucose (R00289, EC 2.7.7.9). Catalysed by UTP--glucose-1-phosphate uridylyltransferase: galU (QEN71_05100), galU (QEN71_21635), galU (QEN71_26400), galU (QEN71_40765).
2. UDP-glucose => UDP-glucuronate. UDP-glucose + H2O + 2 NAD+ <=> UDP-glucuronate + 2 NADH + 2 H+ (R00286, EC 1.1.1.22). Catalysed by UDPglucose 6-dehydrogenase: QEN71_04115, QEN71_08435, QEN71_21730.
3. UDP-glucuronate => beta-D-Glucuronoside. Reaction R01383. No gene is listed for this step.
4. beta-D-Glucuronoside => D-Glucuronate. Reaction R01478. No gene is listed for this step.
5. D-Glucuronate => L-Gulonate. L-Gulonate + NADP+ <=> D-Glucuronate + NADPH + H+ (R01481, EC 1.1.1.2). Catalysed by alcohol dehydrogenase (NADP+): QEN71_19855.
6. L-Gulonate => L-Gulono-1,4-lactone. L-Gulono-1,4-lactone + H2O <=> L-Gulonate (R02933, EC 3.1.1.17). Catalysed by gluconolactonase: QEN71_18015.
7. L-Gulono-1,4-lactone => Ascorbate. Reaction R03184 then R00647 or R10053. No gene is listed for this step.

C1-unit interconversion, prokaryotes (module M00140, partly present):
1. Tetrahydrofolate => 5,10-Methylenetetrahydrofolate. 5,10-Methylenetetrahydrofolate + Glycine + H2O <=> Tetrahydrofolate + L-Serine (R00945, EC 2.1.2.1). Catalysed by glycine hydroxymethyltransferase: QEN71_08310, glyA (QEN71_11055), glyA (QEN71_26230), glyA (QEN71_33595), glyA (QEN71_34005), glyA (QEN71_34310), glyA (QEN71_35510).
2. 5,10-Methylenetetrahydrofolate <=> 5,10-Methenyltetrahydrofolate. 5,10-Methylenetetrahydrofolate + NADP+ <=> 5,10-Methenyltetrahydrofolate + NADPH (R01220, EC 1.5.1.5). Catalysed by methylenetetrahydrofolate dehydrogenase (NADP+) / methenyltetrahydrofolate cyclohydrolase: folD (QEN71_05700), folD (QEN71_33965).
3. 5,10-Methenyltetrahydrofolate <=> 10-Formyltetrahydrofolate. 5,10-Methenyltetrahydrofolate + H2O <=> 10-Formyltetrahydrofolate + H+ (R01655, EC 3.5.4.9). Catalysed by methylenetetrahydrofolate dehydrogenase (NADP+) / methenyltetrahydrofolate cyclohydrolase: folD.
4. 10-Formyltetrahydrofolate => Tetrahydrofolate. Reaction R00943. No gene is listed for this step.

Further reactions:
  Demethylmenaquinol => Menaquinol. Demethylmenaquinol + S-Adenosyl-L-methionine <=> Menaquinol + S-Adenosyl-L-homocysteine (R09736, EC 2.1.1.163). Catalysed by demethylmenaquinone methyltransferase / 2-methoxy-6-polyprenyl-1,4-benzoquinol methylase: ubiE.
  Coproporphyrin III => Fe-coproporphyrin III. Fe-coproporphyrin III + 2 H+ <=> Coproporphyrin III + Fe2+ (R11329, EC 4.99.1.9). Catalysed by protoporphyrin/coproporphyrin ferrochelatase: hemH.
  [5-(Aminomethyl)furan-3-yl]methyl phosphate => [5-(Aminomethyl)furan-3-yl]methyl diphosphate. [5-(Aminomethyl)furan-3-yl]methyl phosphate + ATP <=> [5-(Aminomethyl)furan-3-yl]methyl diphosphate + ADP (R11039, EC 2.7.4.31). Catalysed by 5-(aminomethyl)-3-furanmethanol phosphate kinase: QEN71_34045.
  [5-(Aminomethyl)furan-3-yl]methyl diphosphate + gamma-Glutamyltyramine => (4-{4-[2-(gamma-L-Glutamylamino)ethyl]phenoxymethyl}furan-2-yl)methanamine. [5-(Aminomethyl)furan-3-yl]methyl diphosphate + gamma-Glutamyltyramine <=> (4-{4-[2-(gamma-L-Glutamylamino)ethyl]phenoxymethyl}furan-2-yl)methanamine + Diphosphate (R11040, EC 2.5.1.131). Catalysed by (4-(4-[2-(gamma-L-glutamylamino)ethyl]phenoxymethyl)furan-2-yl)methanamine synthase: QEN71_34040.
  3-Aminopropanal => beta-Alanine. 3-Aminopropanal + NAD+ + H2O <=> beta-Alanine + NADH + H+ (R00904, EC 1.2.1.3). Catalysed by aldehyde dehydrogenase (NAD+): QEN71_07095, QEN71_13660, QEN71_20190, QEN71_20435, QEN71_21065, QEN71_23575, QEN71_24920, QEN71_31875, QEN71_31960, QEN71_37075, QEN71_38170, QEN71_42020.
  8-Amino-7-(carboxyamino)nonanoate => Dethiobiotin. 8-Amino-7-(carboxyamino)nonanoate + ATP <=> Dethiobiotin + ADP + Orthophosphate (R12934, EC 6.3.3.3). Catalysed by dethiobiotin synthetase: bioD.
  Chorismate => 4-Amino-4-deoxychorismate. Chorismate + L-Glutamine <=> 4-Amino-4-deoxychorismate + L-Glutamate (R01716, EC 2.6.1.85). Catalysed by para-aminobenzoate synthetase / 4-amino-4-deoxychorismate lyase: pabB (QEN71_26480).
  4-Amino-4-deoxychorismate => 4-Aminobenzoate. 4-Amino-4-deoxychorismate <=> 4-Aminobenzoate + Pyruvate (R05553, EC 4.1.3.38). Catalysed by para-aminobenzoate synthetase / 4-amino-4-deoxychorismate lyase: pabB.
  Phylloquinone => Phylloquinol. Phylloquinone + NADH + H+ <=> Phylloquinol + NAD+ (R03816, EC 1.6.5.2). Catalysed by NAD(P)H dehydrogenase (quinone): QEN71_39545; NAD(P)H dehydrogenase (quinone): wrbA (QEN71_05180), wrbA (QEN71_13445), QEN71_28475.
  Heme => Heme O. Heme + H2O + trans,trans-Farnesyl diphosphate <=> Heme O + Diphosphate (R07411, EC 2.5.1.141). Catalysed by heme o synthase: cyoE (QEN71_01545).
  Heme O => Heme A. Heme O + H2O + 2 Acceptor <=> Heme A + 2 Reduced acceptor (R07412, EC 1.17.99.9). Catalysed by heme a synthase: QEN71_01540.
  GTP => 7,8-Dihydroneopterin 3'-triphosphate. GTP + H2O <=> 7,8-Dihydroneopterin 3'-triphosphate + Formate (R00424, EC 3.5.4.16). Catalysed by GTP cyclohydrolase IA: folE; GTP cyclohydrolase IB: folE2.
  7,8-Dihydroneopterin 3'-triphosphate => 6-Pyruvoyltetrahydropterin. 7,8-Dihydroneopterin 3'-triphosphate <=> 6-Pyruvoyltetrahydropterin + Triphosphate (R04286, EC 4.2.3.12). Catalysed by 6-pyruvoyltetrahydropterin/6-carboxytetrahydropterin synthase: queD (QEN71_00210).
  4-Methyl-5-(2-phosphooxyethyl)thiazole + 4-Amino-5-hydroxymethyl-2-methylpyrimidine diphosphate => Thiamin monophosphate. 4-Amino-5-hydroxymethyl-2-methylpyrimidine diphosphate + 4-Methyl-5-(2-phosphooxyethyl)thiazole <=> Diphosphate + Thiamin monophosphate (R03223, EC 2.5.1.3). Catalysed by thiamine-phosphate pyrophosphorylase: thiE.
  Menaquinone => Menaquinol. Menaquinone + H+ + NADH <=> Menaquinol + NAD+ (R02964, EC 1.6.5.2). Catalysed by NAD(P)H dehydrogenase (quinone): QEN71_39545; NAD(P)H dehydrogenase (quinone): wrbA, QEN71_28475.
  NAD+ => NADP+. ATP + NAD+ <=> ADP + NADP+ (R00104, EC 2.7.1.23). Catalysed by NAD+ kinase: QEN71_26525.
  Dihydrofolate <=> Folate. Dihydrofolate + NAD+ <=> Folate + NADH + H+ (R02235, EC 1.5.1.3). Catalysed by dihydrofolate reductase: QEN71_04275.
  Folate => Tetrahydrofolate. Tetrahydrofolate + 2 NAD+ <=> Folate + 2 NADH + 2 H+ (R00937, EC 1.5.1.3). Catalysed by dihydrofolate reductase: QEN71_04275.
  Tetrahydrofolate <=> THF-L-glutamate. ATP + Tetrahydrofolate + L-Glutamate <=> ADP + Orthophosphate + THF-L-glutamate (R00942, EC 6.3.2.17). Catalysed by dihydrofolate synthase / folylpolyglutamate synthase: folC.
  Folate => Tetrahydrofolate. Tetrahydrofolate + 2 NADP+ <=> Folate + 2 NADPH + 2 H+ (R00940, EC 1.5.1.3). Catalysed by dihydrofolate reductase: QEN71_04275.
  Dihydrofolate <=> Folate. Dihydrofolate + NADP+ <=> Folate + NADPH + H+ (R02236, EC 1.5.1.3). Catalysed by dihydrofolate reductase: QEN71_04275.
  4-Amino-5-hydroxymethyl-2-methylpyrimidine => 4-Amino-2-methyl-5-(phosphooxymethyl)pyrimidine. ATP + 4-Amino-5-hydroxymethyl-2-methylpyrimidine <=> ADP + 4-Amino-2-methyl-5-(phosphooxymethyl)pyrimidine (R03471, EC 2.7.1.49). Catalysed by hydroxymethylpyrimidine/phosphomethylpyrimidine kinase: thiD, QEN71_25805.
  Enzyme N6-(dihydrolipoyl)lysine <=> Enzyme N6-(lipoyl)lysine. Enzyme N6-(dihydrolipoyl)lysine + NAD+ <=> Enzyme N6-(lipoyl)lysine + NADH + H+ (R07618, EC 1.8.1.4). Catalysed by dihydrolipoyl dehydrogenase: lpdA (QEN71_05735), QEN71_10420, lpdA (QEN71_23045), lpdA (QEN71_40200).
  Pyridoxal <=> Pyridoxal phosphate. ATP + Pyridoxal <=> ADP + Pyridoxal phosphate (R00174, EC 2.7.1.35). Catalysed by pyridoxine kinase: pdxY (QEN71_23430).
  L-Methionine => S-Adenosyl-L-methionine. Orthophosphate + Diphosphate + S-Adenosyl-L-methionine <=> ATP + L-Methionine + H2O (R00177, EC 2.5.1.6). Catalysed by S-adenosylmethionine synthetase: metK (QEN71_00375).
  Nicotinamide => Nicotinate. Nicotinamide + H2O <=> Nicotinate + Ammonia (R01268, EC 3.5.1.19). Catalysed by nicotinamidase/pyrazinamidase: pncA (QEN71_21880).
  Nicotinate => Nicotinate D-ribonucleotide. Nicotinate D-ribonucleotide + Diphosphate + ADP + Orthophosphate <=> Nicotinate + 5-Phospho-alpha-D-ribose 1-diphosphate + ATP + H2O + H+ (R01724, EC 6.3.4.21). Catalysed by nicotinate phosphoribosyltransferase: pncB (QEN71_04445).
  Cob(I)alamin => Cobamide coenzyme. ATP + Cob(I)alamin <=> Triphosphate + Cobamide coenzyme (R01492, EC 2.5.1.17). Catalysed by cob(I)alamin adenosyltransferase: QEN71_26565; cob(I)alamin adenosyltransferase: cobO.
  Pyridoxine <=> Pyridoxine phosphate. ATP + Pyridoxine <=> ADP + Pyridoxine phosphate (R01909, EC 2.7.1.35). Catalysed by pyridoxine kinase: pdxY.
  3-(4-Hydroxyphenyl)pyruvate => Homogentisate. 3-(4-Hydroxyphenyl)pyruvate + Oxygen <=> Homogentisate + CO2 (R02521, EC 1.13.11.27). Catalysed by 4-hydroxyphenylpyruvate dioxygenase: hppD (QEN71_12110), QEN71_14820, hppD (QEN71_28435).
  5,6,7,8-Tetrahydromethanopterin => Tetrahydrosarcinapterin. ATP + 5,6,7,8-Tetrahydromethanopterin + L-Glutamate <=> ADP + Orthophosphate + Tetrahydrosarcinapterin (R09594, EC 6.3.2.33). Catalysed by tetrahydromethanopterin:alpha-L-glutamate ligase: QEN71_34080.
  L-Cysteine => [Enzyme]-S-sulfanylcysteine. [Enzyme]-cysteine + L-Cysteine <=> [Enzyme]-S-sulfanylcysteine + L-Alanine (R07460, EC 2.8.1.7). Catalysed by cysteine desulfurase: QEN71_05785.
  Reduced FMN => Dimethylbenzimidazole. Reduced FMN + Oxygen <=> Dimethylbenzimidazole + D-Erythrose 4-phosphate + H2O (R09083, EC 1.13.11.79). Catalysed by 5,6-dimethylbenzimidazole synthase: bluB (QEN71_08685).
  7,8-Dihydromethanopterin => 5,6,7,8-Tetrahydromethanopterin. 5,6,7,8-Tetrahydromethanopterin + Acceptor <=> 7,8-Dihydromethanopterin + Reduced acceptor (R10802, EC 1.5.99.15). Catalysed by dihydromethanopterin reductase (acceptor): QEN71_34065.
  7,8-Dihydrobiopterin => Tetrahydrobiopterin. Tetrahydrobiopterin + NADP+ <=> 7,8-Dihydrobiopterin + NADPH + H+ (R11765, EC 1.5.1.3). Catalysed by dihydrofolate reductase: QEN71_04275.
  THF-polyglutamate <=> THF-polyglutamate. ATP + THF-polyglutamate(n) + L-Glutamate <=> ADP + Orthophosphate + THF-polyglutamate(n+1) (R04241, EC 6.3.2.17). Catalysed by dihydrofolate synthase / folylpolyglutamate synthase: folC.

Modules complete in this genome:
  Tetrahydrofolate biosynthesis, GTP => THF (M00126)
  Adenine ribonucleotide biosynthesis, IMP => ADP,ATP (M00049)
  Pyrimidine ribonucleotide biosynthesis, UMP => UDP/UTP,CDP/CTP (M00052)
  NAD biosynthesis, aspartate => quinolinate => NAD (M00115)
  Ubiquinone biosynthesis, prokaryotes, chorismate (+ polyprenyl-PP) => ubiquinol (M00117)
  Glutathione biosynthesis, glutamate => glutathione (M00118)
  Pantothenate biosynthesis, valine/L-aspartate => pantothenate (M00119)
  Coenzyme A biosynthesis, pantothenate => CoA (M00120)
  Heme biosynthesis, plants and bacteria, glutamate => heme (M00121)
  Cobalamin biosynthesis, cobyrinate a,c-diamide => cobalamin (M00122)
  Biotin biosynthesis, pimeloyl-ACP/CoA => biotin (M00123)
  Lipoic acid biosynthesis, plants and bacteria, octanoyl-ACP => dihydrolipoyl-E2/H (M00881)
  Molybdenum cofactor biosynthesis, GTP => molybdenum cofactor (M00880)
